Kmarx_batch (ecModels, model): Reactions with no subsystem (part 3 of 11)
Organism: ecModel_batch of arx
2407 reactions and 723 genes.

406. (3R)-3-Hydroxybutanoyl-[acyl-carrier-protein] hydro-lyase (reversible) (r_0232_REV)
   H2O + trans-hex-2-enoyl-[acp] → (R)-3-hydroxyhexanoyl-[acp]  (cytoplasm)
   Genes: FAS1 or FAS2

407. (3R)-3-Hydroxybutanoyl-[acyl-carrier-protein] hydro-lyase (r_0232)
   (R)-3-hydroxyhexanoyl-[acp] → H2O + trans-hex-2-enoyl-[acp]  (cytoplasm)
   Genes: FAS1 or FAS2

408. Hexanoyl-[acyl-carrier protein]:malonyl-CoA C-acyltransferase(decarboxylating, oxoacyl- and enoyl-reducing) (reversible) (r_0234_REV)
   H+ + NADH + trans-hex-2-enoyl-[acp] → hexanoyl-[acp] + NAD  (cytoplasm)
   Genes: FAS1 or FAS2

409. Hexanoyl-[acyl-carrier protein]:malonyl-CoA C-acyltransferase(decarboxylating, oxoacyl- and enoyl-reducing) (r_0234)
   hexanoyl-[acp] + NAD → H+ + NADH + trans-hex-2-enoyl-[acp]  (cytoplasm)
   Genes: FAS1 or FAS2

410. Hexanoyl-[acyl-carrier protein]:oxoacyl- and enoyl-reducing and thioester-hydrolysing) (reversible) (r_0236_REV)
   H+ + NADPH + trans-hex-2-enoyl-[acp] → hexanoyl-[acp] + NADP(+)  (cytoplasm)
   Genes: ETR1

411. Octanoyl-[acyl-carrier protein]:malonyl-CoA C-acyltransferase(decarboxylating, oxoacyl- and enoyl-reducing and thioester-hydrolysing) (r_0241)
   NADP(+) + octanoyl-ACP → H+ + NADPH + trans-oct-2-enoyl-[acp]  (cytoplasm)
   Genes: ETR1

412. (3R)-3-Hydroxybutanoyl-[acyl-carrier-protein] hydro-lyase; (reversible) (r_0217_REV)
   H2O + trans-oct-2-enoyl-[acp] → (3R)-3-hydroxyoctanoyl-[acp]  (cytoplasm)
   Genes: FAS1 or FAS2

413. (3R)-3-Hydroxybutanoyl-[acyl-carrier-protein] hydro-lyase; (r_0217)
   (3R)-3-hydroxyoctanoyl-[acp] → H2O + trans-oct-2-enoyl-[acp]  (cytoplasm)
   Genes: FAS1 or FAS2

414. Octanoyl-[acyl-carrier protein]:malonyl-CoA C-acyltransferase(decarboxylating, oxoacyl- and enoyl-reducing) (reversible) (r_0239_REV)
   H+ + NADH + trans-oct-2-enoyl-[acp] → NAD + octanoyl-ACP  (cytoplasm)
   Genes: FAS1 or FAS2

415. Octanoyl-[acyl-carrier protein]:malonyl-CoA C-acyltransferase(decarboxylating, oxoacyl- and enoyl-reducing) (r_0239)
   NAD + octanoyl-ACP → H+ + NADH + trans-oct-2-enoyl-[acp]  (cytoplasm)
   Genes: FAS1 or FAS2

416. Octanoyl-[acyl-carrier protein]:malonyl-CoA C-acyltransferase(decarboxylating, oxoacyl- and enoyl-reducing and thioester-hydrolysing) (reversible) (r_0241_REV)
   H+ + NADPH + trans-oct-2-enoyl-[acp] → NADP(+) + octanoyl-ACP  (cytoplasm)
   Genes: ETR1

417. Decanoyl-[acyl-carrier protein]:malonyl-CoA C-acyltransferase(decarboxylating, oxoacyl- and enoyl-reducing and thioester-hydrolysing) (r_0246)
   decanoyl-[acp] + NADP(+) → H+ + NADPH + trans-dec-2-enoyl-[acp]  (cytoplasm)
   Genes: ETR1

418. (3R)-3-Hydroxybutanoyl-[acyl-carrier-protein] hydro-lyase (reversible) (r_0214_REV)
   H2O + trans-dec-2-enoyl-[acp] → (3R)-3-hydroxydecanoyl-[acp]  (cytoplasm)
   Genes: FAS1 or FAS2

419. (3R)-3-Hydroxybutanoyl-[acyl-carrier-protein] hydro-lyase (r_0214)
   (3R)-3-hydroxydecanoyl-[acp] → H2O + trans-dec-2-enoyl-[acp]  (cytoplasm)
   Genes: FAS1 or FAS2

420. Decanoyl-[acyl-carrier protein]:malonyl-CoA C-acyltransferase(decarboxylating, oxoacyl- and enoyl-reducing) (reversible) (r_0244_REV)
   H+ + NADH + trans-dec-2-enoyl-[acp] → decanoyl-[acp] + NAD  (cytoplasm)
   Genes: FAS1 or FAS2

421. Decanoyl-[acyl-carrier protein]:malonyl-CoA C-acyltransferase(decarboxylating, oxoacyl- and enoyl-reducing) (r_0244)
   decanoyl-[acp] + NAD → H+ + NADH + trans-dec-2-enoyl-[acp]  (cytoplasm)
   Genes: FAS1 or FAS2

422. Decanoyl-[acyl-carrier protein]:malonyl-CoA C-acyltransferase(decarboxylating, oxoacyl- and enoyl-reducing and thioester-hydrolysing) (reversible) (r_0246_REV)
   H+ + NADPH + trans-dec-2-enoyl-[acp] → decanoyl-[acp] + NADP(+)  (cytoplasm)
   Genes: ETR1

423. (3R)-3-Hydroxydodecanoyl-[acyl-carrier-protein]:NADP+ oxidoreductase (r_0249)
   (R)-3-hydroxydodecanoyl-[acp] + NADP(+) → 3-oxododecanoyl-[acp] + H+ + NADPH  (cytoplasm)
   Genes: FAS1 or FAS2

424. (3R)-3-Hydroxydodecanoyl-[acyl-carrier-protein]:NADP+ oxidoreductase (reversible) (r_0249_REV)
   3-oxododecanoyl-[acp] + H+ + NADPH → (R)-3-hydroxydodecanoyl-[acp] + NADP(+)  (cytoplasm)
   Genes: FAS1 or FAS2

425. Tetradecanoyl-[acyl-carrier protein]:malonyl-CoA C-acyltransferase(decarboxylating, oxoacyl- and enoyl-reducing and thioester-hydrolysing) (r_0253)
   NADP(+) + tetradecanoyl-[acp] → H+ + NADPH + trans-tetradec-2-enoyl-[acp]  (cytoplasm)
   Genes: ETR1

426. (3R)-3-Hydroxypalmitoyl-[acyl-carrier-protein] hydro-lyase (reversible) (r_0223_REV)
   H2O + trans-tetradec-2-enoyl-[acp] → (3R)-3-hydroxytetradecanoyl-[acp]  (cytoplasm)
   Genes: FAS1 or FAS2

427. (3R)-3-Hydroxypalmitoyl-[acyl-carrier-protein] hydro-lyase (r_0223)
   (3R)-3-hydroxytetradecanoyl-[acp] → H2O + trans-tetradec-2-enoyl-[acp]  (cytoplasm)
   Genes: FAS1 or FAS2

428. Tetradecanoyl-[acyl-carrier protein]:malonyl-CoA C-acyltransferase(decarboxylating, oxoacyl- and enoyl-reducing) (reversible) (r_0251_REV)
   H+ + NADH + trans-tetradec-2-enoyl-[acp] → NAD + tetradecanoyl-[acp]  (cytoplasm)
   Genes: FAS1 or FAS2

429. Tetradecanoyl-[acyl-carrier protein]:malonyl-CoA C-acyltransferase(decarboxylating, oxoacyl- and enoyl-reducing) (r_0251)
   NAD + tetradecanoyl-[acp] → H+ + NADH + trans-tetradec-2-enoyl-[acp]  (cytoplasm)
   Genes: FAS1 or FAS2

430. Tetradecanoyl-[acyl-carrier protein]:malonyl-CoA C-acyltransferase(decarboxylating, oxoacyl- and enoyl-reducing and thioester-hydrolysing) (reversible) (r_0253_REV)
   H+ + NADPH + trans-tetradec-2-enoyl-[acp] → NADP(+) + tetradecanoyl-[acp]  (cytoplasm)
   Genes: ETR1

431. Hexadecanoyl-[acyl-carrier protein:malonyl-CoA C-acyltransferase(decarboxylating, oxoacyl- and enoyl-reducing and thioester-hydrolysing) (r_0258)
   hexadecanoyl-[acp] + NADP(+) → H+ + NADPH + trans-hexadec-2-enoyl-[acp]  (cytoplasm)
   Genes: ETR1

432. (3R)-3-Hydroxypalmitoyl-[acyl-carrier-protein] hydro-lyase (reversible) (r_0220_REV)
   H2O + trans-hexadec-2-enoyl-[acp] → (3R)-3-hydroxypalmitoyl-[acp]  (cytoplasm)
   Genes: FAS1 or FAS2

433. (3R)-3-Hydroxypalmitoyl-[acyl-carrier-protein] hydro-lyase (r_0220)
   (3R)-3-hydroxypalmitoyl-[acp] → H2O + trans-hexadec-2-enoyl-[acp]  (cytoplasm)
   Genes: FAS1 or FAS2

434. Hexadecanoyl-[acyl-carrier protein]:malonyl-CoA C-acyltransferase(decarboxylating, oxoacyl- and enoyl-reducing) (reversible) (r_0256_REV)
   H+ + NADH + trans-hexadec-2-enoyl-[acp] → hexadecanoyl-[acp] + NAD  (cytoplasm)
   Genes: FAS1 or FAS2

435. Oleoyl-[acyl-carrier protein] hydrolase (r_0194)
   H2O + hexadecanoyl-[acp] → ACP1 + H+ + palmitate  (cytoplasm)
   Genes: FAS1

436. Palmitate:CoA ligase (AMP-forming) (r_0181)
   ATP + CoA + palmitate → AMP + diphosphate + palmitoyl-CoA  (cytoplasm)
   Genes: FAA1 or FAA2

437. Palmitoyl-CoA:oxygen 2-oxidoreductase (r_0180)
   FAD + H+ + palmitoyl-CoA → FADH2 + hexadec-2-enoyl-CoA  (cytoplasm)
   Genes: ACAD11 or POX1

438. hexadecanoyl-CoA:NADP+ trans-2-oxidoreductase; (reversible) (r_0273_REV)
   H+ + hexadec-2-enoyl-CoA + NADPH → NADP(+) + palmitoyl-CoA  (cytoplasm)
   Genes: ETR1

439. hexadecanoyl-CoA:NADP+ trans-2-oxidoreductase; (r_0273)
   NADP(+) + palmitoyl-CoA → H+ + hexadec-2-enoyl-CoA + NADPH  (cytoplasm)
   Genes: ETR1

440. (S)-3-Hydroxyhexadecanoyl-CoA hydro-lyase (reversible) (r_0282_REV)
   H2O + hexadec-2-enoyl-CoA → (S)-3-hydroxypalmitoyl-CoA  (cytoplasm)
   Genes: FOX2

441. (S)-3-Hydroxyhexadecanoyl-CoA hydro-lyase (r_0282)
   (S)-3-hydroxypalmitoyl-CoA → H2O + hexadec-2-enoyl-CoA  (cytoplasm)
   Genes: FOX2

442. (S)-3-Hydroxyhexadecanoyl-CoA:NAD+ oxidoreductase (arm) (arm_r_0280)
   (S)-3-hydroxypalmitoyl-CoA + NAD → pmet_r_0280  (cytoplasm)
   Genes: FOX2 or KLMA_30357

443. (S)-3-Hydroxyhexadecanoyl-CoA:NAD+ oxidoreductase (No1) (r_0280No1)
   9.8155e-07 prot_W0TJE4 + pmet_r_0280 → 3-oxopalmitoyl-CoA + H+ + NADH  (cytoplasm)
   Genes: FOX2

444. myristoyl-CoA:acetylCoA C-myristoyltransferase (reversible) (r_0276_REV)
   3-oxopalmitoyl-CoA + CoA → acetyl-CoA + myristoyl-CoA  (cytoplasm)
   Genes: POT1

445. acetyl-CoA:oxaloacetate C-acetyltransferase (thioester-hydrolysing) (r_0040)
   acetyl-CoA + H2O + oxaloacetate → citrate + CoA + H+  (cytoplasm)
   Genes: CIT1 or CIT3

446. acetyl-CoA:D-glucosamine-6-phosphate N-acetyltransferase (r_0118)
   acetyl-CoA + alpha-D-glucosamine 6-phosphate → CoA + 2 H+ + N-acetyl-D-glucosamine 6-phosphate  (cytoplasm)
   Genes: GNA1

447. N-Acetyl-D-glucosamine 1-phosphate 1,6-phosphomutase (No1) (r_0119No1)
   2 H+ + N-acetyl-D-glucosamine 6-phosphate + 9.4482e-05 prot_W0TFE1 → N-acetyl-alpha-D-glucosamine 1-phosphate  (cytoplasm)
   Genes: PCM1

448. UTP:N-acetyl-alpha-D-glucosamine-1-phosphate uridylyltransferase (r_0114)
   N-acetyl-alpha-D-glucosamine 1-phosphate + UTP → diphosphate + H+ + UDP-N-acetyl-alpha-D-glucosamine  (cytoplasm)
   Genes: QRI1

449. UDP-N-acetyl-D-glucosamine 4-epimerase (r_0115)
   UDP-N-acetyl-alpha-D-glucosamine → UDP-N-acetyl-D-galactosamine  (cytoplasm)
   Genes: GAL10

450. UDP-N-acetyl-D-glucosamine 4-epimerase (reversible) (r_0115_REV)
   UDP-N-acetyl-D-galactosamine → UDP-N-acetyl-alpha-D-glucosamine  (cytoplasm)
   Genes: GAL10

451. UDP-N-acetyl-alpha-D-glucosamine[c] => chitin[c]+UDP[c] (r_0121)
   UDP-N-acetyl-alpha-D-glucosamine → chitin + H+ + UDP  (cytoplasm)
   Genes: CHS1 or CHS2 or CHS3

452. chitin[c]+H2O[c]<=>N-acetyl-D-glucosamine[c] (r_0120)
   chitin + H2O → N-acetyl-D-glucosamine  (cytoplasm)
   Genes: CTS1 or CTS2

453. chitin[c]+H2O[c]<=>N-acetyl-D-glucosamine[c] (reversible) (r_0120_REV)
   N-acetyl-D-glucosamine → chitin + H2O  (cytoplasm)
   Genes: CTS1 or CTS2

454. carbohydrate pseudoreaction (r_1907)
   2.92637 (1->3)-beta-D-glucan + 1.22461 amylose + 0.135159 chitin + 1.53076 mannan + 0.0552612 trehalose → carbohydrate  (cytoplasm)

455. UDP-N-acetyl-D-glucosamine:dolichyl-phosphate N-acetyl-D-glucosamine phosphotransferase (r_0873)
   dolichyl phosphate + UDP-N-acetyl-alpha-D-glucosamine → G00001 + UMP  (cytoplasm)
   Genes: ALG7

456. RNA pseudoreaction (r_1910)
   0.92808 AMP + 0.58651 CMP + 0.64069 GMP + 0.78947 UMP → RNA  (cytoplasm)

457. UDP-N-acetyl-D-glucosamine:dolichyl-phosphate N-acetyl-D-glucosamine phosphotransferase (reversible) (r_0873_REV)
   G00001 + UMP → dolichyl phosphate + UDP-N-acetyl-alpha-D-glucosamine  (cytoplasm)
   Genes: ALG7

458. UDPglucose:dolichyl-phosphate beta-D-glucosyltransferase (r_0868)
   dolichyl phosphate + UDP-D-glucose → dolichyl beta-D-glucosyl phosphate + UDP  (cytoplasm)
   Genes: ALG5

459. GDPmannose:dolichyl-phosphate O-beta-D-mannosyltransferase (r_0870)
   dolichyl phosphate + GDP-alpha-D-mannose → dolichyl D-mannosyl phosphate + GDP  (cytoplasm)
   Genes: DPM1

460. dolichyl D-mannosyl phosphate[c]<=>dolichyl phosphate[c]+mannan[c] (r_0908)
   dolichyl D-mannosyl phosphate → dolichyl phosphate + H+ + mannan  (cytoplasm)
   Genes: PMT1 or PMT2 or PMT4 or PMT6 or PMT7

461. dolichyl D-mannosyl phosphate[c]<=>dolichyl phosphate[c]+mannan[c] (reversible) (r_0908_REV)
   dolichyl phosphate + H+ + mannan → dolichyl D-mannosyl phosphate  (cytoplasm)
   Genes: PMT1 or PMT2 or PMT4 or PMT6 or PMT7

462. G10614[c]+mannan[c]<=>G10620[c]+G10737[c] (r_0902)
   G10614 + mannan → G10620 + G10737  (cytoplasm)
   Genes: KTR1 or KTR1 or MNT2

463. G00002[c]+G10614[c]<=>G00003[c]+G10620[c] (reversible) (r_0875_REV)
   G00003 + G10620 → G00002 + G10614  (cytoplasm)
   Genes: ALG1

464. G00002[c]+G10614[c]<=>G00003[c]+G10620[c] (r_0875)
   G00002 + G10614 → G00003 + G10620  (cytoplasm)
   Genes: ALG1

465. G00003[c]+G10614[c]<=>G00004[c]+G10620[c] (r_0876)
   G00003 + G10614 → G00004 + G10620  (cytoplasm)
   Genes: ALG2

466. G00004[c]+G10614[c]<=>G00005[c]+G10620[c] (r_0885)
   G00004 + G10614 → G00005 + G10620  (cytoplasm)
   Genes: ALG2

467. GDP-mannose:glycolipid 1,2-alpha-D-mannosyltransferase (r_0883)
   G00005 + G10614 → G10526 + G10620  (cytoplasm)
   Genes: ALG11

468. GDP-mannose:glycolipid 1,2-alpha-D-mannosyltransferase (r_0884)
   G10526 + G10614 → G00006 + G10620  (cytoplasm)
   Genes: ALG11

469. GDP-mannose:glycolipid 1,2-alpha-D-mannosyltransferase (reversible) (r_0884_REV)
   G00006 + G10620 → G10526 + G10614  (cytoplasm)
   Genes: ALG11

470. GDP-mannose:glycolipid 1,2-alpha-D-mannosyltransferase (reversible) (r_0883_REV)
   G10526 + G10620 → G00005 + G10614  (cytoplasm)
   Genes: ALG11

471. G00004[c]+G10614[c]<=>G00005[c]+G10620[c] (reversible) (r_0885_REV)
   G00005 + G10620 → G00004 + G10614  (cytoplasm)
   Genes: ALG2

472. G00003[c]+G10614[c]<=>G00004[c]+G10620[c] (reversible) (r_0876_REV)
   G00004 + G10620 → G00003 + G10614  (cytoplasm)
   Genes: ALG2

473. G10614[c]+G10694[c]<=>G01813[c]+G10620[c] (r_0898)
   G10614 + G10694 → G01813 + G10620  (cytoplasm)
   Genes: HOC1 or OCH1

474. G10614[c]+G10694[c]<=>G01813[c]+G10620[c] (reversible) (r_0898_REV)
   G01813 + G10620 → G10614 + G10694  (cytoplasm)
   Genes: HOC1 or OCH1

475. G10614[c]+G10842[c]<=>G10620[c]+G10843[c] (r_0900)
   G10614 + G10842 → G10620 + G10843  (cytoplasm)
   Genes: MNN1 or MNN1 or PAN1

476. G10614[c]+G10842[c]<=>G10620[c]+G10843[c] (reversible) (r_0900_REV)
   G10620 + G10843 → G10614 + G10842  (cytoplasm)
   Genes: MNN1 or MNN1 or PAN1

477. G10614[c]+G10843[c]<=>G10620[c]+G11055[c] (r_0901)
   G10614 + G10843 → G10620 + G11055  (cytoplasm)
   Genes: MNN1 or MNN1 or PAN1

478. G10614[c]+G10843[c]<=>G10620[c]+G11055[c] (reversible) (r_0901_REV)
   G10620 + G11055 → G10614 + G10843  (cytoplasm)
   Genes: MNN1 or MNN1 or PAN1

479. G10614[c]+G10737[c]<=>G10620[c]+G10842[c] (r_0903)
   G10614 + G10737 → G10620 + G10842  (cytoplasm)
   Genes: KTR1 or KTR1 or MNT2

480. G10614[c]+mannan[c]<=>G10620[c]+G10737[c] (reversible) (r_0902_REV)
   G10620 + G10737 → G10614 + mannan  (cytoplasm)
   Genes: KTR1 or KTR1 or MNT2

481. GDP-alpha-D-mannose[c]<=>GDP[c]+mannan[c] (reversible) (r_0090_REV)
   GDP + H+ + mannan → GDP-alpha-D-mannose  (cytoplasm)
   Genes: ANP1 or VAN1

482. GDP-alpha-D-mannose[c]<=>GDP[c]+mannan[c] (r_0090)
   GDP-alpha-D-mannose → GDP + H+ + mannan  (cytoplasm)
   Genes: ANP1 or VAN1

483. G10614[c]+G10737[c]<=>G10620[c]+G10842[c] (reversible) (r_0903_REV)
   G10620 + G10842 → G10614 + G10737  (cytoplasm)
   Genes: KTR1 or KTR1 or MNT2

484. alpha 1,2-mannosyloligosaccharide alpha-D-mannohydrolase (reversible) (No1) (r_0899_REVNo1)
   D-mannose + G10694 + 1.0288e-10 prot_W0TBX8 → G00011 + H2O  (cytoplasm)
   Genes: MNS1

485. G00010[c]+H2O[c]<=>D-glucose[c]+G00011[c] (reversible) (r_0881_REV)
   D-glucose + G00011 → G00010 + H2O  (cytoplasm)
   Genes: ROT2

486. G00010[c]+H2O[c]<=>D-glucose[c]+G00011[c] (r_0881)
   G00010 + H2O → D-glucose + G00011  (cytoplasm)
   Genes: ROT2

487. G00009[c]+H2O[c]<=>D-glucose[c]+G00171[c] (reversible) (r_0879_REV)
   D-glucose + G00171 → G00009 + H2O  (cytoplasm)
   Genes: CWH41

488. G00009[c]+H2O[c]<=>D-glucose[c]+G00171[c] (r_0879)
   G00009 + H2O → D-glucose + G00171  (cytoplasm)
   Genes: CWH41

489. ATP:D-glucose 6-phosphotransferase (No1) (r_1070No1)
   ATP + D-glucose + H+ + 4.9781e-06 prot_W0T3P9 → ADP + D-glucose 6-phosphate  (cytoplasm)
   Genes: GLK1

490. 1D-myo-inositol-3-phosphate lyase (isomerizing) (r_1071)
   D-glucose 6-phosphate → 1D-myo-inositol 3-phosphate + 2 H+  (cytoplasm)
   Genes: INO1

491. 1D-myo-inositol-3-phosphate lyase (isomerizing) (reversible) (r_1071_REV)
   1D-myo-inositol 3-phosphate + 2 H+ → D-glucose 6-phosphate  (cytoplasm)
   Genes: INO1

492. alpha-D-glucose 1,6-phosphomutase (reversible) (r_1072_REV)
   D-glucose 6-phosphate → D-glucose 1-phosphate + 2 H+  (cytoplasm)
   Genes: PGM2 or PGM3

493. alpha-D-Glucose 1-phosphate 1,6-phosphomutase (r_0019)
   D-glucose 1-phosphate → alpha-D-glucose 6-phosphate  (cytoplasm)
   Genes: PGM3

494. alpha-D-Glucose 6-phosphate ketol-isomerase (arm) (arm_r_0029)
   alpha-D-glucose 6-phosphate → pmet_r_0029  (cytoplasm)
   Genes: KLMA_30562 or PGI1

495. alpha-D-Glucose 6-phosphate ketol-isomerase (No1) (r_0029No1)
   pmet_r_0029 + 1.4245e-07 prot_W0T8C0 → beta-D-glucose 6-phosphate  (cytoplasm)
   Genes: KLMA_30562

496. beta-D-Glucose-6-phosphate:NADP+ 1-oxoreductase (No1) (r_0068No1)
   beta-D-glucose 6-phosphate + NADP(+) + 3.3467e-06 prot_W0TCY6 → 6-O-phosphono-D-glucono-1,5-lactone + H+ + NADPH  (cytoplasm)
   Genes: ZWF1

497. 6-Phospho-D-glucono-1,5-lactone lactonohydrolase (r_0067)
   6-O-phosphono-D-glucono-1,5-lactone + H2O → 6-phospho-D-gluconate + H+  (cytoplasm)
   Genes: SOL1 or SOL3

498. 6-phospho-D-gluconate:NADP+ 2-oxidoreductase (decarboxylating) (No1) (r_0061No1)
   6-phospho-D-gluconate + NADP(+) + 3.8052e-06 prot_W0T3V9 → CO2 + D-ribulose 5-phosphate + NADPH  (cytoplasm)
   Genes: GND1

499. D-ribose-5-phosphate aldose-ketose-isomerase (reversible) (r_0059_REV)
   D-ribulose 5-phosphate → D-ribose 5-phosphate  (cytoplasm)
   Genes: RKI1

500. D-Ribose 1,5-phosphomutase (reversible) (r_0060_REV)
   D-ribose 5-phosphate → alpha-D-ribose 1-phosphate  (cytoplasm)
   Genes: PGM2 or PGM3

501. Adenosine:phosphate alpha-D-ribosyltransferase (reversible) (No1) (r_0482_REVNo1)
   adenine + alpha-D-ribose 1-phosphate + 2.3148e-06 prot_W0TEM5 → adenosine + phosphate  (cytoplasm)
   Genes: PNP1

502. Adenosine aminohydrolase (r_0481)
   adenosine + H+ + H2O → ammonium + inosine  (cytoplasm)
   Genes: TAD1 or TAD2

503. ATP:adenosine 5'-phosphotransferase (arm) (arm_r_0449)
   adenosine + ATP → pmet_r_0449  (cytoplasm)
   Genes: ADO1 or URK1

504. ATP:adenosine 5'-phosphotransferase (No1) (r_0449No1)
   pmet_r_0449 + 1.08932e-05 prot_W0TF72 → ADP + AMP + H+  (cytoplasm)
   Genes: ADO1

505. ATP:adenosine 5'-phosphotransferase (No2) (r_0449No2)
   pmet_r_0449 + 8.6806e-05 prot_W0TEH1 → ADP + AMP + H+  (cytoplasm)
   Genes: URK1

506. Adenosine:phosphate alpha-D-ribosyltransferase (No1) (r_0482No1)
   adenosine + phosphate + 4.9603e-06 prot_W0TEM5 → adenine + alpha-D-ribose 1-phosphate  (cytoplasm)
   Genes: PNP1

507. Adenine aminohydrolase (No1) (r_0479No1)
   adenine + H+ + H2O + 5.0505e-05 prot_W0T8G3 → ammonium + hypoxanthine  (cytoplasm)
   Genes: AAH1

508. N-Ribosylnicotinamide:orthophosphate ribosyltransferase (reversible) (No1) (r_0961_REVNo1)
   alpha-D-ribose 1-phosphate + H+ + nicotinamide + 2.3148e-06 prot_W0TEM5 → nicotinamide ribose + phosphate  (cytoplasm)
   Genes: PNP1

509. N-ribosylnicotinamide ribohydrolase (r_0959)
   H2O + nicotinamide ribose → D-ribose + H+ + nicotinamide  (cytoplasm)
   Genes: URH1

510. Nicotinamide amidohydrolase (r_0958)
   H2O + nicotinamide → ammonium + nicotinate  (cytoplasm)
   Genes: PNC1

511. ATP:N-ribosylnicotinamide 5'-phosphotransferase (r_0964)
   ATP + nicotinamide ribose → ADP + H+ + NMN  (cytoplasm)
   Genes: NRK1

512. ATP:nicotinamide-nucleotide adenylyltransferase (r_0955)
   ATP + H+ + NMN → diphosphate + NAD  (cytoplasm)
   Genes: NMA1

513. Nicotinamide ribonucleotide phosphohydrolase (arm) (arm_r_0963)
   H2O + NMN → pmet_r_0963  (cytoplasm)
   Genes: ISN1 or SDT1

514. Nicotinamide ribonucleotide phosphohydrolase (No1) (r_0963No1)
   6.3131e-05 prot_W0TA80 + pmet_r_0963 → nicotinamide ribose + phosphate  (cytoplasm)
   Genes: ISN1

515. N-Ribosylnicotinamide:orthophosphate ribosyltransferase (No1) (r_0961No1)
   nicotinamide ribose + phosphate + 4.9603e-06 prot_W0TEM5 → alpha-D-ribose 1-phosphate + H+ + nicotinamide  (cytoplasm)
   Genes: PNP1

516. Nicotinamide ribonucleotide phosphohydrolase (No2) (r_0963No2)
   6.3131e-05 prot_W0TCZ9 + pmet_r_0963 → nicotinamide ribose + phosphate  (cytoplasm)
   Genes: SDT1

517. ATP:D-ribose 5-phosphotransferase (reversible) (No1) (r_0058_REVNo1)
   ADP + D-ribose 5-phosphate + H+ + 2.572e-05 prot_W0T6Q9 → ATP + D-ribose  (cytoplasm)
   Genes: RBK1

518. Sedoheptulose-7-phosphate:D-glyceraldehyde-3-phosphate glycolaldehyde transferase (reversible) (No1) (r_0063_REVNo1)
   D-ribose 5-phosphate + D-xylulose 5-phosphate + 2.851e-06 prot_W0THR5 → D-glyceraldehyde 3-phosphate + sedoheptulose 7-phosphate  (cytoplasm)
   Genes: TKL1

519. Sedoheptulose-7-phosphate:D-glyceraldehyde-3-phosphate glycolaldehyde transferase (No1) (r_0063No1)
   D-glyceraldehyde 3-phosphate + sedoheptulose 7-phosphate + 2.851e-06 prot_W0THR5 → D-ribose 5-phosphate + D-xylulose 5-phosphate  (cytoplasm)
   Genes: TKL1

520. D-Ribulose-5-phosphate 3-epimerase (reversible) (No1) (r_0062_REVNo1)
   D-xylulose 5-phosphate + 2.1368e-07 prot_W0TD99 → D-ribulose 5-phosphate  (cytoplasm)
   Genes: RPE1

521. D-Ribulose-5-phosphate 3-epimerase (No1) (r_0062No1)
   D-ribulose 5-phosphate + 2.1368e-07 prot_W0TD99 → D-xylulose 5-phosphate  (cytoplasm)
   Genes: RPE1

522. beta-D-Fructose 6-phosphate:D-glyceraldehyde-3-phosphate glycolaldehyde transferase (reversible) (No1) (r_0066_REVNo1)
   D-erythrose 4-phosphate + D-xylulose 5-phosphate + 2.851e-06 prot_W0THR5 → beta-D-fructose 6-phosphate + D-glyceraldehyde 3-phosphate  (cytoplasm)
   Genes: TKL1

523. D-fructose-1,6-bisphosphate D-glyceraldehyde-3-phosphate-lyase (glycerone-phosphate-forming) (r_0165)
   D-glyceraldehyde 3-phosphate + dihydroxyacetone phosphate + 4 H+ → D-fructose 1,6-bisphosphate  (cytoplasm)
   Genes: FBA1

524. D-Fructose-1,6-bisphosphate 1-phosphohydrolase (r_0164)
   D-fructose 1,6-bisphosphate + H2O → D-fructose 6-phosphate + 4 H+ + phosphate  (cytoplasm)
   Genes: FBP1

525. L-glutamine:D-fructose-6-phosphate isomerase (deaminating); (r_0603)
   D-fructose 6-phosphate + H+ + L-glutamine → alpha-D-glucosamine 6-phosphate + L-glutamate  (cytoplasm)
   Genes: GFA1

526. D-glucosamine-6-phosphate aminohydrolase (ketol isomerizing); (r_0116)
   alpha-D-glucosamine 6-phosphate + H2O → ammonium + D-fructose 6-phosphate + H+  (cytoplasm)

527. D-glucosamine-6-phosphate aminohydrolase (ketol isomerizing); (reversible) (r_0116_REV)
   ammonium + D-fructose 6-phosphate + H+ → alpha-D-glucosamine 6-phosphate + H2O  (cytoplasm)

528. D-Fructose 6-phosphate:D-glyceraldehyde-3-phosphate glycolaldehyde transferase (No1) (r_0159No1)
   D-fructose 6-phosphate + D-glyceraldehyde 3-phosphate + 2.851e-06 prot_W0THR5 → D-erythrose 4-phosphate + D-xylulose 5-phosphate  (cytoplasm)
   Genes: TKL1

529. Sedoheptulose 1,7-bisphosphate D-glyceraldehyde-3-phosphate-lyase (r_0160)
   D-erythrose 4-phosphate + dihydroxyacetone phosphate → sedoheptulose 1,7-bisphosphate  (cytoplasm)
   Genes: FBA1

530. Sedoheptulose 1,7-bisphosphate 1-phosphohydrolase (r_0161)
   H2O + sedoheptulose 1,7-bisphosphate → phosphate + sedoheptulose 7-phosphate  (cytoplasm)
   Genes: FBP1 or SHB17

531. sedoheptulose-7-phosphate:D-glyceraldehyde-3-phosphate glyceronetransferase (No1) (r_0065No1)
   D-glyceraldehyde 3-phosphate + sedoheptulose 7-phosphate + 1.213e-05 prot_W0TCV6 → beta-D-fructose 6-phosphate + D-erythrose 4-phosphate  (cytoplasm)
   Genes: TAL1

532. Phosphoenolpyruvate:D-erythrose-4-phosphate C-(1-carboxyvinyl)transferase (phosphate hydrolysing, 2-carboxy-2-oxoethyl-forming) (arm) (arm_r_0824)
   D-erythrose 4-phosphate + H2O + phosphoenolpyruvate → pmet_r_0824  (cytoplasm)
   Genes: ARO3 or ARO4

533. Phosphoenolpyruvate:D-erythrose-4-phosphate C-(1-carboxyvinyl)transferase (phosphate hydrolysing, 2-carboxy-2-oxoethyl-forming) (No1) (r_0824No1)
   pmet_r_0824 + 2.2769e-06 prot_W0TBD2 → 7-phospho-2-dehydro-3-deoxy-D-arabino-heptonic acid + phosphate  (cytoplasm)
   Genes: ARO3

534. 2-Dehydro-3-deoxy-D-arabino-heptonate 7-phosphate phosphate-lyase (cyclyzing) (r_0828)
   7-phospho-2-dehydro-3-deoxy-D-arabino-heptonic acid → 3-dehydroquinate + phosphate  (cytoplasm)
   Genes: ARO1

535. 3-Dehydroquinate hydro-lyase (r_0829)
   3-dehydroquinate → 3-dehydroshikimate + H2O  (cytoplasm)
   Genes: ARO1

536. Shikimate:NADP+ 3-oxidoreductase (reversible) (r_0827_REV)
   3-dehydroshikimate + H+ + NADPH → NADP(+) + shikimate  (cytoplasm)
   Genes: ARO1

537. trans-Dec-2-enoyl-CoA reductase (r_0301)
   decanoyl-CoA + NADP(+) → H+ + NADPH + trans-dec-2-enoyl-CoA  (cytoplasm)
   Genes: ETR1

538. (S)-Hydroxydecanoyl-CoA hydro-lyase (reversible) (r_0291_REV)
   H2O + trans-dec-2-enoyl-CoA → (R)-3-hydroxydecanoyl-CoA  (cytoplasm)
   Genes: FOX2

539. (S)-Hydroxydecanoyl-CoA hydro-lyase (r_0291)
   (R)-3-hydroxydecanoyl-CoA → H2O + trans-dec-2-enoyl-CoA  (cytoplasm)
   Genes: FOX2

540. trans-Dec-2-enoyl-CoA reductase (reversible) (r_0301_REV)
   H+ + NADPH + trans-dec-2-enoyl-CoA → decanoyl-CoA + NADP(+)  (cytoplasm)
   Genes: ETR1

541. trans-Dodec-2-enoyl-CoA reductase (r_0303)
   lauroyl-CoA + NADP(+) → H+ + NADPH + trans-dodec-2-enoyl-CoA  (cytoplasm)
   Genes: ETR1

542. (S)-3-Hydroxydodecanoyl-CoA hydro-lyase (reversible) (r_0278_REV)
   H2O + trans-dodec-2-enoyl-CoA → (R)-3-hydroxylauroyl-CoA  (cytoplasm)
   Genes: FOX2

543. (S)-3-Hydroxydodecanoyl-CoA hydro-lyase (r_0278)
   (R)-3-hydroxylauroyl-CoA → H2O + trans-dodec-2-enoyl-CoA  (cytoplasm)
   Genes: FOX2

544. trans-Dodec-2-enoyl-CoA reductase (reversible) (r_0303_REV)
   H+ + NADPH + trans-dodec-2-enoyl-CoA → lauroyl-CoA + NADP(+)  (cytoplasm)
   Genes: ETR1

545. Lauroyl-CoA:(acceptor) 2,3-oxidoreductase (r_0186)
   FAD + H+ + lauroyl-CoA → FADH2 + trans-dodec-2-enoyl-CoA  (cytoplasm)
   Genes: ACAD11 or POX1

546. trans-Oct-2-enoyl-CoA reductase (r_0307)
   NADP(+) + octanoyl-CoA → H+ + NADPH + trans-oct-2-enoyl-CoA  (cytoplasm)
   Genes: ETR1

547. (S)-Hydroxyoctanoyl-CoA hydro-lyase (reversible) (r_0295_REV)
   H2O + trans-oct-2-enoyl-CoA → (S)-3-hydroxyoctanoyl-CoA  (cytoplasm)
   Genes: FOX2

548. (S)-Hydroxyoctanoyl-CoA hydro-lyase (r_0295)
   (S)-3-hydroxyoctanoyl-CoA → H2O + trans-oct-2-enoyl-CoA  (cytoplasm)
   Genes: FOX2

549. trans-Oct-2-enoyl-CoA reductase (reversible) (r_0307_REV)
   H+ + NADPH + trans-oct-2-enoyl-CoA → NADP(+) + octanoyl-CoA  (cytoplasm)
   Genes: ETR1

550. trans-Tetradec-2-enoyl-CoA reductase (r_0309)
   myristoyl-CoA + NADP(+) → H+ + NADPH + trans-tetradec-2-enoyl-CoA  (cytoplasm)
   Genes: ETR1

551. (S)-3-Hydroxytetradecanoyl-CoA hydro-lyase (reversible) (r_0285_REV)
   H2O + trans-tetradec-2-enoyl-CoA → (S)-3-hydroxytetradecanoyl-CoA  (cytoplasm)
   Genes: FOX2

552. (S)-3-Hydroxytetradecanoyl-CoA hydro-lyase (r_0285)
   (S)-3-hydroxytetradecanoyl-CoA → H2O + trans-tetradec-2-enoyl-CoA  (cytoplasm)
   Genes: FOX2

553. trans-Tetradec-2-enoyl-CoA reductase (reversible) (r_0309_REV)
   H+ + NADPH + trans-tetradec-2-enoyl-CoA → myristoyl-CoA + NADP(+)  (cytoplasm)
   Genes: ETR1

554. Tetradecanoyl-CoA:(acceptor) 2,3-oxidoreductase (r_0187)
   FAD + H+ + myristoyl-CoA → FADH2 + trans-tetradec-2-enoyl-CoA  (cytoplasm)
   Genes: ACAD11 or POX1

555. myristoyl-CoA:acetylCoA C-myristoyltransferase (r_0276)
   acetyl-CoA + myristoyl-CoA → 3-oxopalmitoyl-CoA + CoA  (cytoplasm)
   Genes: POT1

556. (S)-3-Hydroxyhexadecanoyl-CoA:NAD+ oxidoreductase (reversible) (arm) (arm_r_0280_REV)
   3-oxopalmitoyl-CoA + H+ + NADH → pmet_r_0280_REV  (cytoplasm)
   Genes: FOX2 or KLMA_30357

557. (S)-3-Hydroxyhexadecanoyl-CoA:NAD+ oxidoreductase (reversible) (No1) (r_0280_REVNo1)
   1.5347e-05 prot_W0TJE4 + pmet_r_0280_REV → (S)-3-hydroxypalmitoyl-CoA + NAD  (cytoplasm)
   Genes: FOX2

558. (S)-3-Hydroxyhexadecanoyl-CoA:NAD+ oxidoreductase (reversible) (No2) (r_0280_REVNo2)
   1.5347e-05 prot_W0T7P9 + pmet_r_0280_REV → (S)-3-hydroxypalmitoyl-CoA + NAD  (cytoplasm)
   Genes: KLMA_30357

559. 4alpha-methylzymosterol-4-carboxylate[c]+NADP(+)[c]=>3-dehydro-4-methylzymosterol[c]+carbon dioxide[c]+H+[c]+NADPH[c] (r_0322)
   4alpha-methylzymosterol-4-carboxylate + NADP(+) → 3-dehydro-4-methylzymosterol + CO2 + H+ + NADPH  (cytoplasm)
   Genes: ERG26

560. 4alpha-methylzymosterol:NADP+ 3-oxidoreductase (r_0323)
   3-dehydro-4-methylzymosterol + H+ + NADPH → 4alpha-methylzymosterol + NADP(+)  (cytoplasm)
   Genes: ERG27

561. 4alpha-methylzymosterol[c]+3 H+[c]+3 NADPH[c]+3 oxygen[c] => carbon dioxide[c]+4 H2O[c]+3 NADP(+)[c]+zymosterol[c] (r_0328)
   4alpha-methylzymosterol + 3 H+ + 3 NADPH + 3 oxygen → CO2 + 4 H2O + 3 NADP(+) + zymosterol  (cytoplasm)

562. (5Z,13E)-(15S)-9alpha,11alpha,15-trihydroxyprosta-5,13-dienoate:NADP+ 9-oxidoreductase; (r_0410)
   NADP(+) + prostaglandin F2alpha → H+ + NADPH + prostaglandin E2  (cytoplasm)
   Genes: SOU1

563. Succinate-semialdehyde:NADP+ oxidoreductase (r_0601)
   H2O + NADP(+) + succinic semialdehyde → 2 H+ + NADPH + succinate  (cytoplasm)
   Genes: gabD or gabD

564. D-Glycerate:NADP+ 2-oxidoreductase (r_0624)
   D-glycerate + NADP(+) → H+ + hydroxypyruvate + NADPH  (cytoplasm)
   Genes: GOR1

565. D-Glycerate:NAD+ 2-oxidoreductase (reversible) (r_0622_REV)
   H+ + hydroxypyruvate + NADH → D-glycerate + NAD  (cytoplasm)
   Genes: GOR1

566. D-Glycerate:NAD+ 2-oxidoreductase (r_0622)
   D-glycerate + NAD → H+ + hydroxypyruvate + NADH  (cytoplasm)
   Genes: GOR1

567. D-Glycerate:NADP+ 2-oxidoreductase (reversible) (r_0624_REV)
   H+ + hydroxypyruvate + NADPH → D-glycerate + NADP(+)  (cytoplasm)
   Genes: GOR1

568. 4-Hydroxyphenylacetaldehyde:NADP+ oxidoreductase (r_0778)
   4-hydroxyphenylacetaldehyde + H2O + NADP(+) → 4-hydroxyphenylacetate + H+ + NADPH  (cytoplasm)
   Genes: ALD2 or ALD4 or ALD5 or ALD6 or aldA

569. 4-Hydroxyphenylacetaldehyde:NAD+ oxidoreductase (reversible) (r_0776_REV)
   4-hydroxyphenylacetate + H+ + NADH → 4-hydroxyphenylacetaldehyde + H2O + NAD  (cytoplasm)
   Genes: ALD2 or ALD4 or ALD5 or ALD6 or aldA

570. 4-Hydroxyphenylacetaldehyde:NAD+ oxidoreductase (r_0776)
   4-hydroxyphenylacetaldehyde + H2O + NAD → 4-hydroxyphenylacetate + H+ + NADH  (cytoplasm)
   Genes: ALD2 or ALD4 or ALD5 or ALD6 or aldA

571. 4-Hydroxyphenylacetaldehyde:NADP+ oxidoreductase (reversible) (r_0778_REV)
   4-hydroxyphenylacetate + H+ + NADPH → 4-hydroxyphenylacetaldehyde + H2O + NADP(+)  (cytoplasm)
   Genes: ALD2 or ALD4 or ALD5 or ALD6 or aldA

572. 3,4-Dihydroxyphenylacetaldehyde:NADP+ oxidoreductase (r_0782)
   3,4-dihydroxyphenylacetaldehyde + H2O + NADP(+) → 3,4-dihydroxyphenylacetate + H+ + NADPH  (cytoplasm)
   Genes: ALD2 or ALD4 or ALD5 or ALD6 or aldA

573. 3,4-Dihydroxyphenylacetaldehyde:NAD+ oxidoreductase (reversible) (r_0780_REV)
   3,4-dihydroxyphenylacetate + H+ + NADH → 3,4-dihydroxyphenylacetaldehyde + H2O + NAD  (cytoplasm)
   Genes: ALD2 or ALD4 or ALD5 or ALD6 or aldA

574. 3,4-Dihydroxyphenylacetaldehyde:NAD+ oxidoreductase (r_0780)
   3,4-dihydroxyphenylacetaldehyde + H2O + NAD → 3,4-dihydroxyphenylacetate + H+ + NADH  (cytoplasm)
   Genes: ALD2 or ALD4 or ALD5 or ALD6 or aldA

575. 3,4-Dihydroxyphenylacetaldehyde:NADP+ oxidoreductase (reversible) (r_0782_REV)
   3,4-dihydroxyphenylacetate + H+ + NADPH → 3,4-dihydroxyphenylacetaldehyde + H2O + NADP(+)  (cytoplasm)
   Genes: ALD2 or ALD4 or ALD5 or ALD6 or aldA

576. 3,4-Dihydroxymandelaldehyde:NADP+ oxidoreductase (r_0788)
   3,4-dihydroxymandelaldehyde + H2O + NADP(+) → 3,4-dihydroxymandelate + H+ + NADPH  (cytoplasm)
   Genes: ALD2 or ALD4 or ALD5 or ALD6 or aldA

577. 3,4-Dihydroxymandelaldehyde:NAD+ oxidoreductase (reversible) (r_0786_REV)
   3,4-dihydroxymandelate + H+ + NADH → 3,4-dihydroxymandelaldehyde + H2O + NAD  (cytoplasm)
   Genes: ALD2 or ALD4 or ALD5 or ALD6 or aldA

578. 3,4-Dihydroxymandelaldehyde:NAD+ oxidoreductase (r_0786)
   3,4-dihydroxymandelaldehyde + H2O + NAD → 3,4-dihydroxymandelate + H+ + NADH  (cytoplasm)
   Genes: ALD2 or ALD4 or ALD5 or ALD6 or aldA

579. 3,4-Dihydroxymandelaldehyde:NADP+ oxidoreductase (reversible) (r_0788_REV)
   3,4-dihydroxymandelate + H+ + NADPH → 3,4-dihydroxymandelaldehyde + H2O + NADP(+)  (cytoplasm)
   Genes: ALD2 or ALD4 or ALD5 or ALD6 or aldA

580. 3-Methoxy-4-hydroxyphenylacetaldehyde:NADP+ oxidoreductase (r_0792)
   3-methoxy-4-hydroxyphenylacetaldehyde + H2O + NADP(+) → H+ + homovanillate + NADPH  (cytoplasm)
   Genes: ALD2 or ALD4 or ALD5 or ALD6 or aldA

581. 3-Methoxy-4-hydroxyphenylacetaldehyde:NAD+ oxidoreductase (reversible) (r_0790_REV)
   H+ + homovanillate + NADH → 3-methoxy-4-hydroxyphenylacetaldehyde + H2O + NAD  (cytoplasm)
   Genes: ALD2 or ALD4 or ALD5 or ALD6 or aldA

582. 3-Methoxy-4-hydroxyphenylacetaldehyde:NAD+ oxidoreductase (r_0790)
   3-methoxy-4-hydroxyphenylacetaldehyde + H2O + NAD → H+ + homovanillate + NADH  (cytoplasm)
   Genes: ALD2 or ALD4 or ALD5 or ALD6 or aldA

583. 3-Methoxy-4-hydroxyphenylacetaldehyde:NADP+ oxidoreductase (reversible) (r_0792_REV)
   H+ + homovanillate + NADPH → 3-methoxy-4-hydroxyphenylacetaldehyde + H2O + NADP(+)  (cytoplasm)
   Genes: ALD2 or ALD4 or ALD5 or ALD6 or aldA

584. 3-Methoxy-4-hydroxyphenylglycolaldehyde:NADP+ oxidoreductase (r_0796)
   3-methoxy-4-hydroxyphenylglycolaldehyde + H2O + NADP(+) → 3-methoxy-4-hydroxymandelate + H+ + NADPH  (cytoplasm)
   Genes: ALD2 or ALD4 or ALD5 or ALD6 or aldA

585. 3-Methoxy-4-hydroxyphenylglycolaldehyde:NAD+ oxidoreductase (reversible) (r_0794_REV)
   3-methoxy-4-hydroxymandelate + H+ + NADH → 3-methoxy-4-hydroxyphenylglycolaldehyde + H2O + NAD  (cytoplasm)
   Genes: ALD2 or ALD4 or ALD5 or ALD6 or aldA

586. 3-Methoxy-4-hydroxyphenylglycolaldehyde:NAD+ oxidoreductase (r_0794)
   3-methoxy-4-hydroxyphenylglycolaldehyde + H2O + NAD → 3-methoxy-4-hydroxymandelate + H+ + NADH  (cytoplasm)
   Genes: ALD2 or ALD4 or ALD5 or ALD6 or aldA

587. 3-Methoxy-4-hydroxyphenylglycolaldehyde:NADP+ oxidoreductase (reversible) (r_0796_REV)
   3-methoxy-4-hydroxymandelate + H+ + NADPH → 3-methoxy-4-hydroxyphenylglycolaldehyde + H2O + NADP(+)  (cytoplasm)
   Genes: ALD2 or ALD4 or ALD5 or ALD6 or aldA

588. Aldehyde:NADP+ oxidoreductase (r_0803)
   H2O + NADP(+) + phenylacetaldehyde → 2 H+ + NADPH + phenylacetic acid  (cytoplasm)
   Genes: ALD2 or ALD4 or ALD5 or ALD6 or aldA

589. Phenylacetaldehyde:NAD+ oxidoreductase (reversible) (r_0801_REV)
   2 H+ + NADH + phenylacetic acid → H2O + NAD + phenylacetaldehyde  (cytoplasm)
   Genes: ALD2 or ALD4 or ALD5 or ALD6 or aldA

590. Phenylacetaldehyde:NAD+ oxidoreductase (r_0801)
   H2O + NAD + phenylacetaldehyde → 2 H+ + NADH + phenylacetic acid  (cytoplasm)
   Genes: ALD2 or ALD4 or ALD5 or ALD6 or aldA

591. Aldehyde:NADP+ oxidoreductase (reversible) (r_0803_REV)
   2 H+ + NADPH + phenylacetic acid → H2O + NADP(+) + phenylacetaldehyde  (cytoplasm)
   Genes: ALD2 or ALD4 or ALD5 or ALD6 or aldA

592. Prephenate:NADP+ oxidoreductase(decarboxylating) (r_0822)
   NADP(+) + prephenate → 3-(4-hydroxyphenyl)pyruvate + CO2 + NADPH  (cytoplasm)
   Genes: TYR1

593. L-tyrosine:2-oxoglutarate aminotransferase (reversible) (arm) (arm_r_1040_REV)
   3-(4-hydroxyphenyl)pyruvate + L-glutamate → pmet_r_1040_REV  (cytoplasm)
   Genes: AAT1 or AAT2 or ARO8 or ARO8

594. L-tyrosine:2-oxoglutarate aminotransferase (reversible) (No1) (r_1040_REVNo1)
   4.1459e-07 prot_W0T718 + pmet_r_1040_REV → 2-oxoglutarate + L-tyrosine  (cytoplasm)
   Genes: AAT1

595. 5-Amino-2-oxopentanoate:2-oxoglutarate aminotransferase (r_0768)
   2-oxoglutarate + L-histidinol phosphate → 3-(imidazol-4-yl)-2-oxopropyl dihydrogen phosphate + L-glutamate  (cytoplasm)
   Genes: HIS5

596. 5-Amino-2-oxopentanoate:2-oxoglutarate aminotransferase (reversible) (r_0768_REV)
   3-(imidazol-4-yl)-2-oxopropyl dihydrogen phosphate + L-glutamate → 2-oxoglutarate + L-histidinol phosphate  (cytoplasm)
   Genes: HIS5

597. 3-Hydroxy-L-kynurenine:2-oxoglutarate aminotransferase (r_0805)
   2-oxoglutarate + 3-hydroxy-L-kynurenine → 4-(2-amino-3-hydroxyphenyl)-2,4-dioxobutanoate + L-glutamate  (cytoplasm)
   Genes: BNA3

598. 5-[(5-phospho-1-deoxy-D-ribulos-1-ylamino)methylideneamino]-1-(5-phospho-D-ribosyl)imidazole-4-carboxamide[c]+L-glutamine[c]<=>AICAR[c]+D-erythro-1-(imidazol-4-yl)glycerol 3-phosphate[c]+L-glutamate[c] (reversible) (r_0772_REV)
   AICAR + D-erythro-1-(imidazol-4-yl)glycerol 3-phosphate + H+ + L-glutamate → 5-[(5-phospho-1-deoxy-D-ribulos-1-ylamino)methylideneamino]-1-(5-phospho-D-ribosyl)imidazole-4-carboxamide + L-glutamine  (cytoplasm)
   Genes: HIS7

599. N-(5'-Phospho-D-ribosylformimino)-5-amino-1- (5''-phospho-D-ribosyl)-4-imidazolecarboxamide ketol-isomerase (reversible) (No1) (r_0773_REVNo1)
   5-[(5-phospho-1-deoxy-D-ribulos-1-ylamino)methylideneamino]-1-(5-phospho-D-ribosyl)imidazole-4-carboxamide + 8.6806e-06 prot_W0TE83 → 1-(5-phospho-D-ribosyl)-5-[(5-phospho-D-ribosylamino)methylideneamino]imidazole-4-carboxamide  (cytoplasm)
   Genes: HIS6

600. 1-(5-phospho-D-ribosyl)-AMP 1,6-hydrolase (reversible) (No1) (r_0771_REVNo1)
   1-(5-phospho-D-ribosyl)-5-[(5-phospho-D-ribosylamino)methylideneamino]imidazole-4-carboxamide + 7.9365e-06 prot_W0T294 → 1-(5-phosphoribosyl)-5-AMP + H2O  (cytoplasm)
   Genes: HIS4

601. Xanthosine-5'-phosphate:L-glutamine amido-ligase (AMP-forming) (r_0477)
   ATP + H2O + L-glutamine + xanthosine-5-phosphate → AMP + diphosphate + GMP + 2 H+ + L-glutamate  (cytoplasm)
   Genes: GUA1

602. Guanosine 5'-monophosphate phosphohydrolase (arm) (arm_r_0474)
   GMP + H2O → pmet_r_0474  (cytoplasm)
   Genes: ISN1 or SDT1

603. Guanosine 5'-monophosphate phosphohydrolase (No1) (r_0474No1)
   2.9869e-06 prot_W0TA80 + pmet_r_0474 → guanosine + phosphate  (cytoplasm)
   Genes: ISN1

604. guanosine:phosphate alpha-D-ribosyltransferase (No1) (r_0494No1)
   guanosine + phosphate + 4.7081e-06 prot_W0TEM5 → alpha-D-ribose 1-phosphate + guanine  (cytoplasm)
   Genes: PNP1

605. Guanosine 5'-monophosphate phosphohydrolase (No2) (r_0474No2)
   2.9869e-06 prot_W0TCZ9 + pmet_r_0474 → guanosine + phosphate  (cytoplasm)
   Genes: SDT1

606. L-Kynurenine:2-oxoglutarate aminotransferase (reversible) (r_0808_REV)
   4-(2-aminophenyl)-2,4-dioxobutanoate + L-glutamate → 2-oxoglutarate + H+ + L-kynurenine  (cytoplasm)
   Genes: BNA3

607. L-Kynurenine:2-oxoglutarate aminotransferase (r_0808)
   2-oxoglutarate + H+ + L-kynurenine → 4-(2-aminophenyl)-2,4-dioxobutanoate + L-glutamate  (cytoplasm)
   Genes: BNA3

608. beta-alanine:2-oxoglutarate aminotransferase (reversible) (r_0839_REV)
   3-oxopropanoate + L-glutamate → 2-oxoglutarate + beta-alanine + H+  (cytoplasm)
   Genes: UGA1

609. beta-alanine:2-oxoglutarate aminotransferase (r_0839)
   2-oxoglutarate + beta-alanine + H+ → 3-oxopropanoate + L-glutamate  (cytoplasm)
   Genes: UGA1

610. L-Glutamate:ammonia ligase (ADP-forming) (No1) (r_0588No1)
   ammonium + ATP + L-glutamate + 5.2709e-06 prot_W0TGP2 → ADP + H+ + L-glutamine + phosphate  (cytoplasm)
   Genes: GLN1